Cardiolipin Biosynthesis CL(16:1(9Z)/18:3(6Z,9Z,12Z)/18:3(6Z,9Z,12Z)/18:3(9Z,12Z,15Z)) (SMP0084255, PW085273)

Organism: Caenorhabditis elegans
Category: Metabolite Pathway / Metabolic

Description:
Cardiolipin (CL) is an important component of the inner mitochondrial membrane where it constitutes about 20% of the total lipid composition. It is essential for the optimal function of numerous enzymes that are involved in mitochondrial energy metabolism (Wikipedia). Cardiolipin biosynthesis occurs mainly in the mitochondria, but there also exists an alternative synthesis route for CDP-diacylglycerol that takes place in the endoplasmic reticulum. This second route may supplement this pathway. All membrane-localized enzymes are coloured dark green in the image. First, dihydroxyacetone phosphate (or glycerone phosphate) from glycolysis is used by the cytosolic enzyme glycerol-3-phosphate dehydrogenase [NAD(+)] to synthesize sn-glycerol 3-phosphate. Second, the mitochondrial outer membrane enzyme glycerol-3-phosphate acyltransferase esterifies an acyl-group to the sn-1 position of sn-glycerol 3-phosphate to form 1-acyl-sn-glycerol 3-phosphate (lysophosphatidic acid or LPA). Third, the enzyme 1-acyl-sn-glycerol-3-phosphate acyltransferase converts LPA into phosphatidic acid (PA or 1,2-diacyl-sn-glycerol 3-phosphate) by esterifying an acyl-group to the sn-2 position of the glycerol backbone. PA is then transferred to the inner mitochondrial membrane to continue cardiolipin synthesis. Fourth, magnesium-dependent phosphatidate cytidylyltransferase catalyzes the conversion of PA into CDP-diacylglycerol. Fifth, CDP-diacylglycerol--glycerol-3-phosphate 3-phosphatidyltransferase synthesizes phosphatidylglycerophosphate (PGP). Sixth, phosphatidylglycerophosphatase and protein-tyrosine phosphatase dephosphorylates PGP to form phosphatidylglycerol (PG). Last, cardiolipin synthase catalyzes the synthesis of cardiolipin by transferring a phosphatidyl group from a second CDP-diacylglycerol to PG.

Proteins:
Probable glycerol-3-phosphate dehydrogenase 2 (gpdh-2, P34517); Probable cardiolipin synthase (CMP-forming) (crls-1, O01916); Uncharacterized protein (F13D11.3, Q19388); CDP-diacylglycerol--glycerol-3-phosphate 3-phosphatidyltransferase (pgs-1, Q9BL79); Phosphatidate cytidylyltransferase (cdgs-1, P53439); Putative 1-acyl-sn-glycerol-3-phosphate acyltransferase acl-1 (acl-1, Q93841); Probable glycerol-3-phosphate acyltransferase, mitochondrial (acl-6, Q22949)

Metabolites:
CDP-DG(16:1(9Z)/18:3(6Z,9Z,12Z)); CDP-DG(18:3(6Z,9Z,12Z)/18:3(9Z,12Z,15Z)); CL(16:1(9Z)/18:3(6Z,9Z,12Z)/18:3(6Z,9Z,12Z)/18:3(9Z,12Z,15Z)); Coenzyme A; Cytidine monophosphate; Cytidine triphosphate; Dihydroxyacetone phosphate; Glycerol 3-phosphate; Hydrogen Ion; LPA(16:1(9Z)/0:0); NAD; NADH; PA(16:1(9Z)/18:3(6Z,9Z,12Z)); PG(16:1(9Z)/18:3(6Z,9Z,12Z)); PGP(16:1(9Z)/18:3(6Z,9Z,12Z)); Palmitoleyl-CoA; Phosphate; Pyrophosphate; Water; gamma-Linolenoyl-CoA

Reactions:
1. NADH + Dihydroxyacetone phosphate + Hydrogen Ion => NAD + Glycerol 3-phosphate; enzyme: Glycerol-3-phosphate dehydrogenase [NAD(+)], cytoplasmic (gpdh-2)
2. Palmitoleyl-CoA + Glycerol 3-phosphate => Coenzyme A + LPA(16:1(9Z)/0:0); enzyme: Probable glycerol-3-phosphate acyltransferase, mitochondrial (acl-6)
3. LPA(16:1(9Z)/0:0) + gamma-Linolenoyl-CoA => Coenzyme A + PA(16:1(9Z)/18:3(6Z,9Z,12Z)); enzyme: Putative 1-acyl-sn-glycerol-3-phosphate acyltransferase acl-1 (acl-1)
4. Transport: PA(16:1(9Z)/18:3(6Z,9Z,12Z)) [Mitochondrial Outer Membrane] => PA(16:1(9Z)/18:3(6Z,9Z,12Z)) [Mitochondrial Inner Membrane]
5. PA(16:1(9Z)/18:3(6Z,9Z,12Z)) + Cytidine triphosphate => CDP-DG(16:1(9Z)/18:3(6Z,9Z,12Z)) + Pyrophosphate; enzyme: Phosphatidate cytidylyltransferase (cdgs-1); EC 2.7.7.41
6. CDP-DG(16:1(9Z)/18:3(6Z,9Z,12Z)) + Glycerol 3-phosphate => Cytidine monophosphate + PGP(16:1(9Z)/18:3(6Z,9Z,12Z)); enzyme: CDP-diacylglycerol--glycerol-3-phosphate 3-phosphatidyltransferase (pgs-1); EC 2.7.8.5
7. Water + PGP(16:1(9Z)/18:3(6Z,9Z,12Z)) => PG(16:1(9Z)/18:3(6Z,9Z,12Z)) + Phosphate; enzyme: Uncharacterized protein (F13D11.3)
8. CDP-DG(18:3(6Z,9Z,12Z)/18:3(9Z,12Z,15Z)) + PG(16:1(9Z)/18:3(6Z,9Z,12Z)) => Cytidine monophosphate + CL(16:1(9Z)/18:3(6Z,9Z,12Z)/18:3(6Z,9Z,12Z)/18:3(9Z,12Z,15Z)); enzyme: Probable cardiolipin synthase (CMP-forming) (crls-1)

Linked pathways:
Glycolysis via Dihydroxyacetone phosphate

References:
PMID 22409430, PMID 28978773, PMID 26121959, PMID 7906398, PMID 9851916, PMID 24449268